A KEGG organism pathway
Organism: Sphingobium sp. RSMS (Prokaryotes > Bacteria > Alphaproteobacteria > Sphingobium)
The steps and any description are KEGG's general ones. This genome's genes are matched to them by orthology.
Only part of this genome's gene assignments is listed here.

Reactions:
- L-Tyrosine => L-Tyrosyl-tRNA(Tyr). ATP + L-Tyrosine + tRNA(Tyr) <=> AMP + Diphosphate + L-Tyrosyl-tRNA(Tyr) (R02918, EC 6.1.1.1). Catalysed by tyrosyl-tRNA synthetase: tyrS (EGM87_03680).
- L-Alanine => L-Alanyl-tRNA. ATP + L-Alanine + tRNA(Ala) <=> AMP + Diphosphate + L-Alanyl-tRNA (R03038, EC 6.1.1.7). Catalysed by alanyl-tRNA synthetase: alaS (EGM87_05950).
- L-Arginine => L-Arginyl-tRNA(Arg). ATP + L-Arginine + tRNA(Arg) <=> AMP + Diphosphate + L-Arginyl-tRNA(Arg) (R03646, EC 6.1.1.19). Catalysed by arginyl-tRNA synthetase: argS (EGM87_10885).
- L-Asparaginyl-tRNA(Asn) => L-Aspartyl-tRNA(Asn). L-Asparaginyl-tRNA(Asn) + L-Glutamate + Orthophosphate + ADP <=> L-Aspartyl-tRNA(Asn) + L-Glutamine + ATP + H2O (R04212, EC 6.3.5.6). Catalysed by aspartyl-tRNA(Asn)/glutamyl-tRNA(Gln) amidotransferase subunit A: gatA (EGM87_03935); aspartyl-tRNA(Asn)/glutamyl-tRNA(Gln) amidotransferase subunit B: gatB (EGM87_03940); aspartyl-tRNA(Asn)/glutamyl-tRNA(Gln) amidotransferase subunit C: gatC (EGM87_03930).
- L-Cysteine => L-Cysteinyl-tRNA(Cys). ATP + L-Cysteine + tRNA(Cys) <=> AMP + Diphosphate + L-Cysteinyl-tRNA(Cys) (R03650, EC 6.1.1.16). Catalysed by cysteinyl-tRNA synthetase: cysS (EGM87_12440).
- Glutaminyl-tRNA => L-Glutamyl-tRNA(Gln). Glutaminyl-tRNA + L-Glutamate + Orthophosphate + ADP <=> L-Glutamyl-tRNA(Gln) + L-Glutamine + ATP + H2O (R03905, EC 6.3.5.7). Catalysed by aspartyl-tRNA(Asn)/glutamyl-tRNA(Gln) amidotransferase subunit A: gatA; aspartyl-tRNA(Asn)/glutamyl-tRNA(Gln) amidotransferase subunit B: gatB; aspartyl-tRNA(Asn)/glutamyl-tRNA(Gln) amidotransferase subunit C: gatC.
- Glycine => Glycyl-tRNA(Gly). ATP + Glycine + tRNA(Gly) <=> AMP + Diphosphate + Glycyl-tRNA(Gly) (R03654, EC 6.1.1.14). Catalysed by glycyl-tRNA synthetase beta chain: glyS (EGM87_06460).
- L-Histidine => L-Histidyl-tRNA(His). ATP + L-Histidine + tRNA(His) <=> AMP + Diphosphate + L-Histidyl-tRNA(His) (R03655, EC 6.1.1.21). Catalysed by histidyl-tRNA synthetase: hisS (EGM87_14900).
- L-Isoleucine => L-Isoleucyl-tRNA(Ile). ATP + L-Isoleucine + tRNA(Ile) <=> AMP + Diphosphate + L-Isoleucyl-tRNA(Ile) (R03656, EC 6.1.1.5). Catalysed by isoleucyl-tRNA synthetase: ileS (EGM87_07840).
- L-Leucine => L-Leucyl-tRNA. ATP + L-Leucine + tRNA(Leu) <=> AMP + Diphosphate + L-Leucyl-tRNA (R03657, EC 6.1.1.4). Catalysed by leucyl-tRNA synthetase: leuS (EGM87_14740).
- L-Methionine => L-Methionyl-tRNA. ATP + L-Methionine + tRNA(Met) <=> AMP + Diphosphate + L-Methionyl-tRNA (R03659, EC 6.1.1.10). Catalysed by methionyl-tRNA synthetase: metG (EGM87_05835).
- L-Phenylalanine => L-Phenylalanyl-tRNA(Phe). ATP + L-Phenylalanine + tRNA(Phe) <=> AMP + Diphosphate + L-Phenylalanyl-tRNA(Phe) (R03660, EC 6.1.1.20). Catalysed by phenylalanyl-tRNA synthetase alpha chain: pheS (EGM87_15175); phenylalanyl-tRNA synthetase beta chain: pheT (EGM87_15170).
- L-Serine => L-Seryl-tRNA(Ser). ATP + L-Serine + tRNA(Ser) <=> AMP + Diphosphate + L-Seryl-tRNA(Ser) (R03662, EC 6.1.1.11). Catalysed by seryl-tRNA synthetase: serS (EGM87_08490).
- L-Threonine => L-Threonyl-tRNA(Thr). ATP + L-Threonine + tRNA(Thr) <=> AMP + Diphosphate + L-Threonyl-tRNA(Thr) (R03663, EC 6.1.1.3). Catalysed by threonyl-tRNA synthetase: thrS (EGM87_18040).
- L-Tryptophan => L-Tryptophanyl-tRNA(Trp). ATP + L-Tryptophan + tRNA(Trp) <=> AMP + Diphosphate + L-Tryptophanyl-tRNA(Trp) (R03664, EC 6.1.1.2). Catalysed by tryptophanyl-tRNA synthetase: trpS (EGM87_00070).
- L-Aspartate => L-Aspartyl-tRNA(Asp). tRNA(Asp) + L-Aspartate + ATP <=> L-Aspartyl-tRNA(Asp) + Diphosphate + AMP (R05577, EC 6.1.1.12). Catalysed by aspartyl-tRNA synthetase: aspS (EGM87_12820).
- L-Glutamate => L-Glutamyl-tRNA(Glu). tRNA(Glu) + L-Glutamate + ATP <=> L-Glutamyl-tRNA(Glu) + Diphosphate + AMP (R05578, EC 6.1.1.17). Catalysed by glutamyl-tRNA synthetase: gltX (EGM87_01680), gltX (EGM87_15230).
- L-Serine => L-Seryl-tRNA(Sec). ATP + L-Serine + tRNA(Sec) <=> AMP + Diphosphate + L-Seryl-tRNA(Sec) (R08218, EC 6.1.1.11). Catalysed by seryl-tRNA synthetase: serS.

Other genes on the map:
- EGM87_19050: tRNA-Ile [K14227]
- EGM87_00515: tRNA-Trp [K14235]

Name of this pathway: Aminoacyl-tRNA biosynthesis - Sphingobium sp. RSMS
KEGG pathway sprs00970
Class: Genetic Information Processing > Translation
